One subsystem of 1263013.0 (lanl/friendlyNets), a genome-scale metabolic model of Firmicutes bacterium CAG:240: 16 reactions and 2 genes.
The model file names no subsystems; reactions are grouped by the subsystem or pathway that their identifiers have in BiGG, VMH, KEGG or MetaCyc, so a group may be only a fragment of its pathway.

1. (S)-4-Amino-5-oxopentanoate 4,5-aminomutase, EC 5.4.3.8
   5-Aminolevulinate ⇌ L-Glutamate1-semialdehyde  (cytosol)
   Genes: CDB44222.1

2. 5-aminolevulinate hydro-lyase (adding 5-aminolevulinate and cyclizing; porphobilinogen-forming), EC 4.2.1.24
   2 5-Aminolevulinate → 2 H2O + H+ + Porphobilinogen  (cytosol)

3. porphobilinogen:(4-[2-carboxyethyl]-3-[carboxymethyl]pyrrol-2-yl)methyltransferase (hydrolysing), EC 2.5.1.61, 4.3.1.8
   4 Porphobilinogen + H2O → Hydroxymethylbilane + 4 NH3  (cytosol)

4. Hydroxymethylbilane hydro-lyase(cyclizing), EC 4.2.1.75
   Hydroxymethylbilane → UroporphyrinogenIII + H2O  (cytosol)

5. S-Adenosyl-L-methionine:uroporphyrin-III C-methyltransferase, EC 2.1.1.107
   2 S-Adenosyl-L-methionine + UroporphyrinogenIII → 2 S-Adenosyl-homocysteine + H+ + Precorrin 2  (cytosol)

6. S-Adenosyl-L-methionine:uroporphyrin-III C-methyltransferase, EC 1.3.1.76
   Precorrin 2 + NAD → Sirohydrochlorin + NADH + 2 H+  (cytosol)

7. S-Adenosyl-L-methionine:uroporphyrin-III C-methyltransferase, EC 4.99.1.4
   Sirohydrochlorin + Fe2+ → 2 H+ + Siroheme  (cytosol)

8. ATP:cobinamide Cobeta-adenosyltransferase, EC 2.5.1.17
   ATP + H+ + Cobinamide → Triphosphate + Adenosyl cobinamide  (cytosol)

9. Adenosyl cobinamide kinase, EC 2.7.1.156
   Adenosyl cobinamide + ATP → Adenosyl cobinamide phosphate + ADP + H+  (cytosol)

10. Adenosyl cobinamide phosphate guanyltransferase, EC 2.7.7.62
   GTP + Adenosyl cobinamide phosphate → Adenosylcobinamide-GDP + PPi + H+  (cytosol)

11. Adenosylcobalamin 5'-phosphate synthase, EC 2.7.8.26
   alpha-Ribazole + Adenosylcobinamide-GDP → H+ + GMP + Calomide  (cytosol)

12. Nicotinate-nucleotide:dimethylbenzimidazole phospho-D-ribosyltransferase, EC 2.4.2.21
   Nicotinate ribonucleotide + Dimethylbenzimidazole → H+ + Niacin + alpha-Ribazole 5'-phosphate  (cytosol)

13. alpha-ribazole 5-phosphate phosphatase, EC 3.1.3.73
   alpha-Ribazole 5'-phosphate + H2O → alpha-Ribazole + Phosphate  (cytosol)

14. 7(1)-hydroxychlorophyll-a:NADP+ oxidoreductase, EC 1.1.1.294
   7(1)-Hydroxychlorophyll a + NADP → Chlorophyll b + NADPH + H+  (cytosol)

15. L-Glutamate:tRNA(Glu) ligase (AMP-forming), EC 6.1.1.17, 6.1.1.24
   tRNA-Glu + ATP + L-Glutamate → L-Glutamyl-tRNA-Glu + PPi + AMP + H+  (cytosol)
   Genes: CDB43469.1 or CDB43469.1

16. L-glutamate-semialdehyde: NADP+ oxidoreductase(L-glutamyl-tRNA(Glu)-forming), EC 1.2.1.70
   NADPH + H+ + L-Glutamyl-tRNA-Glu → NADP + L-Glutamate1-semialdehyde + tRNA-Glu  (cytosol)

Subsystem: Porphyrin and chlorophyll metabolism